One subsystem of 1574262.0 (lanl/friendlyNets), a genome-scale metabolic model of Sutterella sp. KLE1602: 13 reactions and 6 genes.
The model file names no subsystems; reactions are grouped by the subsystem or pathway that their identifiers have in BiGG, VMH, KEGG or MetaCyc, so a group may be only a fragment of its pathway.

- 2-C-methyl-D-erythritol4-phosphate + NADP <=> NADPH + H+ + 1-deoxy-D-xylulose5-phosphate in the cytosol. 1-Deoxy-D-xylulose-5-phosphate isomeroreductase (EC 1.1.1.267), encoded by WP_062331258.1.
- CTP + 2-C-methyl-D-erythritol4-phosphate => PPi + 4--cytidine5-diphospho-2-C-methyl-D-erythritol in the cytosol. CTP: 2-C-Methyl-D-erythritol 4-phosphate cytidylyltransferase (EC 2.7.7.60), no gene assigned.
- 4--cytidine5-diphospho-2-C-methyl-D-erythritol + ATP => ADP + H+ + 2-phospho-4--cytidine5-diphospho-2-C-methyl-D-erythritol in the cytosol. ATP:4-(Cytidine 5'-diphospho)-2-C-methyl-D-erythritol 2-phosphotransferase (EC 2.7.1.148), encoded by WP_005433934.1.
- 2-phospho-4--cytidine5-diphospho-2-C-methyl-D-erythritol <=> 2-C-methyl-D-erythritol2-4-cyclodiphosphate + CMP in the cytosol. 2-Phospho-4-(cytidine 5'-diphospho)-2-C-methyl-D-erythritol CMP-lyase (cyclizing) (EC 4.6.1.12), encoded by WP_062331218.1.
- 2 H+ + 2-C-methyl-D-erythritol2-4-cyclodiphosphate + 2 Reducedferredoxin => H2O + 1-Hydroxy-2-methyl-2-butenyl 4-diphosphate + 2 Oxidizedferredoxin in the cytosol. (E)-4-hydroxy-3-methylbut-2-en-1-yl-diphosphate:oxidized ferredoxinoxidoreductase (hydrating) (EC 1.17.7.1), no gene assigned.
- 1-Hydroxy-2-methyl-2-butenyl 4-diphosphate + NADH + H+ => DMAPP + H2O + NAD in the cytosol. 1-hydroxy-2-methyl-2-(E)-butenyl 4-diphosphate reductase (dmpp) (EC 1.17.1.2), encoded by WP_005435647.1.
- Isopentenyldiphosphate + DMAPP => PPi + H+ + Geranyldiphosphate in the cytosol. Dimethylallyl-diphosphate:isopentenyl-diphosphate (EC 2.5.1.1), no gene assigned.
- Geranyldiphosphate + Isopentenyldiphosphate => PPi + H+ + Farnesyldiphosphate in the cytosol. Geranyl-diphosphate:isopentenyl-diphosphate geranyltrans-transferase (EC 2.5.1.10), encoded by WP_062332321.1.
- 5 Isopentenyldiphosphate + Farnesyldiphosphate => 5 PPi + 5 H+ + Farnesylfarnesylgeraniol in the cytosol. (2E,6E)-farnesyl-diphosphate:isopentenyl-diphosphate farnesyltranstransferase (adding 5 isopentenyl units) (EC 2.5.1.90), encoded by WP_156469801.1.
- NADPH + H+ + 1-Hydroxy-2-methyl-2-butenyl 4-diphosphate => H2O + NADP + Isopentenyldiphosphate in the cytosol. isopentenyl-diphosphate:NAD(P)+ oxidoreductase (EC 1.17.1.2), encoded by WP_005435647.1.
- 7 Isopentenyldiphosphate + trans,trans,cis-Geranylgeranyl diphosphate => 7 PPi + 7 H+ + Bactoprenyl diphosphate in the cytosol. (2E,6E)-farnesyl-diphosphate:isopentenyl-diphosphate cistransferase (adding 8 isopentenyl units) (EC 2.5.1.31), no gene assigned.
- Protein C-terminal S-farnesyl-L-cysteine methyl ester + S-Adenosyl-homocysteine => Protein C-terminal S-farnesyl-L-cysteine + S-Adenosyl-L-methionine in the cytosol. S-Adenosyl-L-methionine:protein-C-terminal-S-farnesyl-L-cysteine O-methyltransferase (EC 2.1.1.100), no gene assigned.
- H+ + Methanol + Protein C-terminal S-farnesyl-L-cysteine => H2O + Protein C-terminal S-farnesyl-L-cysteine methyl ester in the cytosol. prenylcycteine methylesterase (EC 3.1.1.-), no gene assigned.

Subsystem: Terpenoid backbone biosynthesis